AGORA 1.03 Enterococcus avium ATCC 14025: Purine catabolism
Organism: Enterococcus avium ATCC 14025
10 reactions and 14 genes.

- 5-amino-1-(5-phospho-D-ribosyl)imidazole-4-carboxylate + H+ → 5-amino-1-(5-phospho-D-ribosyl)imidazole + CO2 in the cytosol. 5aizc decarboxylase, encoded by (g.29873.CDS.3227 and g.29873.CDS.3112) or g.29873.CDS.3112 or g.29873.CDS.3227.
- Adenosine + H2O → Adenine + D-ribose in the cytosol. adenosine hydrolase (EC 3.2.2.1, 3.2.2.7, 3.2.2.8), encoded by g.29873.CDS.4404 or g.29873.CDS.1598 or g.29873.CDS.3090 or g.29873.CDS.161 or g.29873.CDS.359 or g.29873.CDS.22.
- 2-deoxyadenosine + phosphate ⇌ 2-Deoxy-D-ribose 1-phosphate + Adenine in the cytosol. Purine-Nucleoside Phosphorylase (Deoxyadenosine) (EC 2.4.2.1), encoded by g.29873.CDS.4411 or g.29873.CDS.4286.
- Deoxyguanosine + phosphate ⇌ 2-Deoxy-D-ribose 1-phosphate + Guanine in the cytosol. Purine-Nucleoside Phosphorylase (Deoxyguanosine) (EC 2.4.2.1, 2.4.2.4), encoded by g.29873.CDS.4411 or g.29873.CDS.4286.
- Deoxyinosine + phosphate ⇌ 2-Deoxy-D-ribose 1-phosphate + Hypoxanthine in the cytosol. Purine-Nucleoside Phosphorylase (Deoxyinosine) (EC 2.4.2.1, 2.4.2.4), encoded by g.29873.CDS.4286 or g.29873.CDS.4411.
- Inosine + phosphate ⇌ Hypoxanthine + alpha-D-Ribose 1-phosphate in the cytosol. Purine-Nucleoside Phosphorylase (Inosine) (EC 2.4.2.1, 2.4.2.15), encoded by g.29873.CDS.4286 or g.29873.CDS.4411.
- Guanosine + phosphate ⇌ Guanine + alpha-D-Ribose 1-phosphate in the cytosol. Purine-Nucleoside Phosphorylase (Guanosine) (EC 2.4.2.1, 2.4.2.15), encoded by g.29873.CDS.4286 or g.29873.CDS.4411.
- H2O + IMP → Inosine + phosphate in the cytosol. 5-Nucleotidase (IMP) (EC 3.1.3.5, 3.1.3.99), encoded by g.29873.CDS.767.
- H2O + Ureidoglycine ⇌ Ammonium + (-)-Ureidoglycolate in the cytosol. Ureidoglycine aminohydrolase, encoded by g.29873.CDS.1014.
- 5-Phospho-alpha-D-ribose 1-diphosphate + Xanthine → Diphosphate + Xanthosine 5-phosphate in the cytosol. xanthine phosphoribosyltransferase (EC 2.4.2.22, 2.4.2.8), encoded by g.29873.CDS.4413 or g.29873.CDS.3788.

Genes: g.29873.CDS.3227, g.29873.CDS.3112, g.29873.CDS.4404, g.29873.CDS.1598, g.29873.CDS.3090, g.29873.CDS.161, g.29873.CDS.359, g.29873.CDS.22, g.29873.CDS.767, g.29873.CDS.4411, g.29873.CDS.4286, g.29873.CDS.1014, g.29873.CDS.4413, g.29873.CDS.3788